One subsystem of 553174.6 (emmamglass/ProbioticsAndWomensHealth), a genome-scale metabolic model of Prevotella melaninogenica ATCC 25845: 4 reactions and 11 genes.
The model file names no subsystems; reactions are grouped by the subsystem or pathway that their identifiers have in BiGG, VMH, KEGG or MetaCyc, so a group may be only a fragment of its pathway.
Gene identifiers with a prefix, such as pmz:HMPREF0659_A5880, appear to be sequence matches in KEGG and can belong to other species.

1. ATP:carbamate phosphotransferase, EC 2.7.2.2
   Carbamate + ATP <-> ADP + Carbamoylphosphate  (cytosol)
   Genes: pmz:HMPREF0659_A5880 or pmz:HMPREF0659_A5893 or haxi:HAALTHF_04080n or pmz:HMPREF0659_A5879

2. Hydroxylamine Reductase (Nadh), EC 1.7.1.10, 1.7.99.1
   Hydroxylamine + NADH + 2 H+ -> H2O + NAD + NH3  (cytosol)
   Genes: mew:MSWAN_2151 or pmz:HMPREF0659_A6866

3. ammonia:ferricytochrome-c oxidoreductase, EC 1.7.2.2
   2 H2O + NH3 + 6 Cytochrome c3+ <-> Nitrite + 7 H+ + 6 Cytochrome c2+  (cytosol)
   Genes: pmz:HMPREF0659_A5772 or hpr:PARA_00840 or pmz:HMPREF0659_A5771 or adp:NCTC12871_01190

4. reduced ferredoxin:dinitrogen oxidoreductase (ATP-hydrolysing), EC 1.18.6.1
   N2 + 16 H2O + 16 ATP + 8 Reducedferredoxin <-> 16 ADP + 16 Phosphate + 2 NH3 + 6 H+ + 8 Oxidizedferredoxin + H2  (cytosol)
   Genes: cki:Calkr_1798

Genes: pmz:HMPREF0659_A5880, pmz:HMPREF0659_A5893, haxi:HAALTHF_04080n, pmz:HMPREF0659_A5879, mew:MSWAN_2151, pmz:HMPREF0659_A6866, pmz:HMPREF0659_A5772, hpr:PARA_00840, pmz:HMPREF0659_A5771, adp:NCTC12871_01190, cki:Calkr_1798

Subsystem: Nitrogen metabolism